One subsystem of M1_S149.asm1 (Gibbons-Lab/2023_cdiff_venturelli), a genome-scale metabolic model of an organism or community that the file does not name: 16 reactions and 16 genes.
The model file names no subsystems; reactions are grouped by the subsystem or pathway that their identifiers have in BiGG, VMH, KEGG or MetaCyc, so a group may be only a fragment of its pathway.

1. IBHH
   2 methylbutyraldehyde + Nicotinamide adenine dinucleotide - reduced <=> H+ + Isobutanol + Nicotinamide adenine dinucleotide  (cytosol)
   Genes: M1_S149_k141_171_98 or M1_S149_k141_47_40

2. 3-isopropylmalate dehydrogenase, EC 1.1.1.85
   3-Carboxy-2-hydroxy-4-methylpentanoate + Nicotinamide adenine dinucleotide => 3-Carboxy-4-methyl-2-oxopentanoate + H+ + Nicotinamide adenine dinucleotide - reduced  (cytosol)
   Genes: M1_S149_k141_124_41 or M1_S149_k141_94_38

3. 2-Oxo-4-methyl-3-carboxypentanoate decarboxylation, EC 1.1.1.85
   3-Carboxy-4-methyl-2-oxopentanoate + H+ => 4-Methyl-2-oxopentanoate + CO2  (cytosol)
   Genes: M1_S149_k141_124_41 or M1_S149_k141_94_38 (can also be spontaneous)

4. Leucine transaminase, EC 2.6.1.42, 2.6.1.6, 2.6.1.67
   2-Oxoglutarate + L-Leucine <=> 4-Methyl-2-oxopentanoate + L-Glutamate  (cytosol)
   Genes: M1_S149_k141_92_133

5. Valine transaminase, EC 2.6.1.42, 2.6.1.6
   2-Oxoglutarate + L-Valine <=> 3-Methyl-2-oxobutanoate + L-Glutamate  (cytosol)
   Genes: M1_S149_k141_92_133

6. 2-isopropylmalate synthase, EC 2.3.3.13
   3-Methyl-2-oxobutanoate + Acetyl-CoA + H2O => 3-Carboxy-3-hydroxy-4-methylpentanoate + Coenzyme A + H+  (cytosol)
   Genes: M1_S149_k141_94_35

7. 2-isopropylmalate hydratase, EC 4.2.1.33
   2-Isopropylmaleate + H2O <=> 3-Carboxy-3-hydroxy-4-methylpentanoate  (cytosol)
   Genes: M1_S149_k141_94_36 and M1_S149_k141_94_37

8. Valine-pyruvate aminotransferase, EC 2.6.1.66
   3-Methyl-2-oxobutanoate + L-Alanine <=> Pyruvate + L-Valine  (cytosol)
   Genes: M1_S149_k141_59_76

9. 2-aceto-2-hydroxybutanoate synthase, EC 2.2.1.6
   2-Oxobutanoate + H+ + Pyruvate => (S)-2-Aceto-2-hydroxybutanoate + CO2  (cytosol)
   Genes: M1_S149_k141_172_51

10. Ketol-acid reductoisomerase (2-Acetolactate), EC 1.1.1.86
   (S)-2-Aceto-2-hydroxybutanoate + H+ + Nicotinamide adenine dinucleotide phosphate - reduced <=> (R)-2,3-Dihydroxy-3-methylpentanoate + Nicotinamide adenine dinucleotide phosphate  (cytosol)
   Genes: M1_S149_k141_172_52

11. Dihydroxy-acid dehydratase (2,3-dihydroxy-3-methylpentanoate), EC 4.2.1.9
   (R)-2,3-Dihydroxy-3-methylpentanoate => (S)-3-Methyl-2-oxopentanoate + H2O  (cytosol)
   Genes: M1_S149_k141_52_67

12. Acetolactate synthase, EC 2.2.1.6
   H+ + 2 Pyruvate => (S)-2-Acetolactate + CO2  (cytosol)
   Genes: M1_S149_k141_172_51

13. 3-isopropylmalate dehydratase, EC 4.2.1.33
   3-Carboxy-2-hydroxy-4-methylpentanoate <=> 2-Isopropylmaleate + H2O  (cytosol)
   Genes: M1_S149_k141_94_36 and M1_S149_k141_94_37

14. MB2CFO
   Flavin adenine dinucleotide oxidized + 2-methylbutanoyl-CoA => Trans-2-Methylbut-2-enoyl-CoA + Flavin adenine dinucleotide reduced + 4 H+  (cytosol)
   Genes: M1_S149_k141_109_32 or M1_S149_k141_47_8

15. Methylmalonate semialdehyde dehydrogenase, EC 1.2.1.27
   2-Methyl-3-oxopropanoate + Coenzyme A + Nicotinamide adenine dinucleotide => CO2 + Nicotinamide adenine dinucleotide - reduced + Propanoyl-CoA  (cytosol)
   Genes: M1_S149_k141_12_27

16. L-threonine deaminase, EC 4.3.1.19
   L-Threonine => 2-Oxobutanoate + Ammonium  (cytosol)
   Genes: M1_S149_k141_175_6

Subsystem: Valine, leucine, and isoleucine metabolism